Pathway: Oxidative phosphorylation - Brucella suis bv. 2 PT09143
KEGG pathway bsup00190
Organism: Brucella suis bv. 2 PT09143 (Prokaryotes > Bacteria > Alphaproteobacteria > Brucella)
Projected from a reference pathway through KEGG orthologs, so not all of it need apply to this organism.
Class: Metabolism > Energy metabolism

## Reactions
- Succinate + Quinone => Fumarate + Hydroquinone. Quinone + Succinate <=> Hydroquinone + Fumarate (R02164, EC 1.3.5.1). Catalysed by succinate dehydrogenase flavoprotein subunit: sdhA (BSPT1_I1719); succinate dehydrogenase iron-sulfur subunit: BSPT1_I1718; succinate dehydrogenase cytochrome b subunit: BSPT1_I1721; succinate dehydrogenase membrane anchor subunit: sdhD (BSPT1_I1720).
- Ubiquinone + NADH + H+ => Ubiquinol + NAD+. Ubiquinone + NADH + H+ + 4 H+ <=> Ubiquinol + NAD+ + 4 H+ (R11945, EC 7.1.1.2). Catalysed by NADH-quinone oxidoreductase subunit A: nuoA (BSPT1_I0914); NADH-quinone oxidoreductase subunit B: BSPT1_I0913; NADH-quinone oxidoreductase subunit C: BSPT1_I0912; NADH-quinone oxidoreductase subunit D: nuoD (BSPT1_I0911); NADH-quinone oxidoreductase subunit E: BSPT1_I0910; NADH-quinone oxidoreductase subunit F: nuoF (BSPT1_I0909); NADH-quinone oxidoreductase subunit G: BSPT1_I0908; NADH-quinone oxidoreductase subunit H: nuoH (BSPT1_I0907); NADH-quinone oxidoreductase subunit I: BSPT1_I0906; NADH-quinone oxidoreductase subunit J: BSPT1_I0905; NADH-quinone oxidoreductase subunit K: BSPT1_I0904; NADH-quinone oxidoreductase subunit L: BSPT1_I0903; NADH-quinone oxidoreductase subunit M: BSPT1_I0902; NADH-quinone oxidoreductase subunit N: BSPT1_I0901.

## Other genes on the map
- BSPT1_II0437: NADH dehydrogenase [K03885; EC 1.6.5.9]
- BSPT1_I1577: Ubiquinol-cytochrome C reductase iron-sulfur subunit [K00411; EC 7.1.1.8]
- petB (BSPT1_I1576): Ubiquinol--cytochrome c reductase, cytochrome B subunit [K00412]
- BSPT1_I1575: ubiquinol cytochrome C oxidoreductase, cytochrome C1 subunit [K00413]
- cyoE (BSPT1_I1248): Heme O synthase, protoheme IX farnesyltransferase COX10-CtaB [K02257; EC 2.5.1.141]
- cyoD (BSPT1_I0040): Cytochrome O ubiquinol oxidase subunit IV [K02300]
- BSPT1_I1245: Cytochrome c oxidase polypeptide III [K02276; EC 7.1.1.9]
- ctaD (BSPT1_I1249): Cytochrome c oxidase polypeptide I [K02274; EC 7.1.1.9]
- coxB (BSPT1_I1250): Cytochrome c oxidase polypeptide II [K02275; EC 7.1.1.9]
- ctaG (BSPT1_I1246): Cytochrome oxidase biogenesis protein Cox11-CtaG, copper delivery to Cox1 [K02258]
- BSPT1_I0930: Heme A synthase, cytochrome oxidase biogenesis protein Cox15-CtaA [K02259; EC 1.17.99.9]
- BSPT1_I1347: Cytochrome c oxidase subunit CcoN [K00404; EC 7.1.1.9]
- BSPT1_I1348: Cytochrome c oxidase subunit CcoO [K00405]
- BSPT1_I1349: Cytochrome c oxidase subunit CcoQ [K00407]
- BSPT1_I1350: Cytochrome c oxidase subunit CcoP [K00406]
- cyoC (BSPT1_I0039): Cytochrome O ubiquinol oxidase subunit III [K02299]
- cyoB (BSPT1_I0038): Cytochrome O ubiquinol oxidase subunit I [K02298; EC 7.1.1.3]
- cyoA (BSPT1_I0037): Cytochrome O ubiquinol oxidase subunit II [K02297; EC 7.1.1.3]
- BSPT1_II0465: Cytochrome d ubiquinol oxidase subunit I [K00425; EC 7.1.1.7]
- cydB (BSPT1_II0466): Cytochrome d ubiquinol oxidase subunit II [K00426; EC 7.1.1.7]
- BSPT1_II0467: Membrane protein YbgT [K00424; EC 7.1.1.7]
- BSPT1_I0034: membrane c-type cytochrome cy [K08738]
- BSPT1_II0135: Cytochrome c2 [K08738]
- atpA (BSPT1_II1231): ATP synthase alpha chain [K02111; EC 7.1.2.2, 7.2.2.1]
- BSPT1_II1229: ATP synthase beta chain [K02112; EC 7.1.2.2, 7.2.2.1]
- atpG (BSPT1_II1230): ATP synthase gamma chain [K02115]
- atpH (BSPT1_II1232): ATP synthase delta chain [K02113]
- atpC (BSPT1_II1228): ATP synthase epsilon chain [K02114]
- BSPT1_I1330: ATP synthase A chain [K02108]
- atpF (BSPT1_I1327): ATP synthase B chain [K02109]
- BSPT1_I1328: ATP synthase B' chain [K02109]
- BSPT1_I1329: ATP synthase C chain [K02110]
- BSPT1_I1811: Inorganic pyrophosphatase [K01507; EC 3.6.1.1]
- ppk (BSPT1_I0969): Polyphosphate kinase [K00937; EC 2.7.4.1]
- BSPT1_I0319: Polyphosphate kinase 2 (PPK2) [K22468; EC 2.7.4.34]

## Modules complete in this genome
- Cytochrome c oxidase, cbb3-type (M00156)
- Cytochrome bd ubiquinol oxidase (M00153)
- NADH:quinone oxidoreductase, prokaryotes (M00144)
- Succinate dehydrogenase, prokaryotes (M00149)
- Cytochrome bc1 complex respiratory unit (M00151)
- Cytochrome c oxidase, prokaryotes (M00155)
- Cytochrome o ubiquinol oxidase (M00417)
- F-type ATPase, prokaryotes and chloroplasts (M00157)
